Exchange and demand reactions in Homo sapiens (part 2 of 2)
Subsystem of EC_HMR (SysBioChalmers/EnzymeConstrained_humanModels), a genome-scale metabolic model of Homo sapiens. It holds 3280 reactions.

Boundary reactions, peroxisome, enters the system: prot_Q15124; prot_Q15125; prot_Q15126; prot_Q15131; prot_Q15139; prot_Q15147; prot_Q15165; prot_Q15166; prot_Q15181; prot_Q15185; prot_Q15208; prot_Q15256; prot_Q15262; prot_Q15274; prot_Q15303; prot_Q15327; prot_Q15349; prot_Q15375; prot_Q15386; prot_Q15392; prot_Q15418; prot_Q15569; prot_Q15596; prot_Q15648; prot_Q15661; prot_Q15678; prot_Q15735; prot_Q15738; prot_Q15746; prot_Q15751; prot_Q15759; prot_Q15772; prot_Q15788; prot_Q15800; prot_Q15831; prot_Q15835; prot_Q15904; prot_Q15910; prot_Q16134; prot_Q16222; prot_Q16394; prot_Q16512; prot_Q16513; prot_Q16518; prot_Q16539; prot_Q16555; prot_Q16566; prot_Q16584; prot_Q16595; prot_Q16620; prot_Q16644; prot_Q16647; prot_Q16654; prot_Q16656; prot_Q16659; prot_Q16667; prot_Q16671; prot_Q16678; prot_Q16690; prot_Q16696; prot_Q16698; prot_Q16706; prot_Q16718; prot_Q16719; prot_Q16720; prot_Q16739; prot_Q16760; prot_Q16762; prot_Q16763; prot_Q16769; prot_Q16772; prot_Q16773; prot_Q16774; prot_Q16775; prot_Q16790; prot_Q16795; prot_Q16798; prot_Q16816; prot_Q16821; prot_Q16822; prot_Q16825; prot_Q16828; prot_Q16829; prot_Q16831; prot_Q16832; prot_Q16836; prot_Q16842; prot_Q16849; prot_Q16850; prot_Q16851; prot_Q16853; prot_Q16854; prot_Q16864; prot_Q16873; prot_Q16875; prot_Q16877; prot_Q16878; prot_Q16880; prot_Q16881; prot_Q17RR3; prot_Q2M2I8; prot_Q2M3T9; prot_Q2NL67; prot_Q2TAA5; prot_Q2TB90; prot_Q32M88; prot_Q32MK0; prot_Q32NB8; prot_Q32ZL2; prot_Q38SD2; prot_Q3I5F7; prot_Q3KQV9; prot_Q3L8U1; prot_Q3LFD5; prot_Q3LIE5; prot_Q3LXA3; prot_Q3MJ16; prot_Q3MUY2; prot_Q3SY69; prot_Q3SY77; prot_Q3SYC2; prot_Q3T906; prot_Q3V5L5; prot_Q460N3; prot_Q460N5; prot_Q495W5; prot_Q49A17; prot_Q4FZB7; prot_Q4G0N4; prot_Q4G0W2; prot_Q4G176; prot_Q4KWH8; prot_Q4L235; prot_Q4LE39; prot_Q52WX2; prot_Q53EU6; prot_Q53FZ2; prot_Q53GL7; prot_Q53GQ0; prot_Q53H12; prot_Q53H47; prot_Q53H54; prot_Q53H96; prot_Q53TN4; prot_Q56NI9; prot_Q58HT5; prot_Q59H18; prot_Q5BKT4; prot_Q5EBM0; prot_Q5FVE4.

Boundary reactions, peroxisome, enters the system: prot_Q5FWF5; prot_Q5GLZ8; prot_Q5H8A4; prot_Q5HYJ1; prot_Q5HYK3; prot_Q5I0G3; prot_Q5I7T1; prot_Q5IS43; prot_Q5IS55; prot_Q5IS68; prot_Q5IS74; prot_Q5IS82; prot_Q5JPH6; prot_Q5JPI9; prot_Q5JRA6; prot_Q5JTZ9; prot_Q5JZY3; prot_Q5K4L6; prot_Q5MAI5; prot_Q5MY95; prot_Q5QJU3; prot_Q5R387; prot_Q5S007; prot_Q5SGD2; prot_Q5SRE5; prot_Q5SSQ6; prot_Q5ST30; prot_Q5SY16; prot_Q5SZD4; prot_Q5T013; prot_Q5T0T0; prot_Q5T160; prot_Q5T2R2; prot_Q5T447; prot_Q5T4B2; prot_Q5T4S7; prot_Q5T9C9; prot_Q5TA31; prot_Q5TAX3; prot_Q5TC12; prot_Q5TCH4; prot_Q5TCS8; prot_Q5TCX8; prot_Q5TDP6; prot_Q5TEU4; prot_Q5U5R9; prot_Q5VT25; prot_Q5VTR2; prot_Q5VTY9; prot_Q5VU65; prot_Q5VV43; prot_Q5VVX9; prot_Q5VWC8; prot_Q5VYS8; prot_Q5VZP5; prot_Q5VZV1; prot_Q5VZY2; prot_Q5W0Z9; prot_Q5XG87; prot_Q5XPI4; prot_Q63HM1; prot_Q63HM2; prot_Q63HR2; prot_Q643R3; prot_Q674R7; prot_Q67FW5; prot_Q68CK6; prot_Q68CP4; prot_Q68CQ7; prot_Q68DD2; prot_Q68DX3; prot_Q68J44; prot_Q6BCY4; prot_Q6DT37; prot_Q6E213; prot_Q6GMR7; prot_Q6GMV1; prot_Q6IA69; prot_Q6IB77; prot_Q6IPR3; prot_Q6IPT4; prot_Q6J9G0; prot_Q6JQN1; prot_Q6L9W6; prot_Q6N069; prot_Q6NT32; prot_Q6NT55; prot_Q6NUI2; prot_Q6NUN0; prot_Q6NUS8; prot_Q6NVY1; prot_Q6P0Q8; prot_Q6P158; prot_Q6P1A2; prot_Q6P1J6; prot_Q6P1M0; prot_Q6P1Q9; prot_Q6P2M8; prot_Q6P3R8; prot_Q6P4F1; prot_Q6P531; prot_Q6P5Z2; prot_Q6P9A2; prot_Q6P9G0; prot_Q6PCB7; prot_Q6PCD5; prot_Q6PCE3; prot_Q6PF06; prot_Q6PFW1; prot_Q6PHR2; prot_Q6PI48; prot_Q6PIF2; prot_Q6PII5; prot_Q6PIY7; prot_Q6PKH6; prot_Q6PL18; prot_Q6Q0C0; prot_Q6Q788; prot_Q6QHC5; prot_Q6QHF9; prot_Q6R6M4; prot_Q6SA08; prot_Q6STE5; prot_Q6T4P5; prot_Q6UB35; prot_Q6UVY6; prot_Q6UWE0; prot_Q6UWM9; prot_Q6UWP7; prot_Q6UWQ5; prot_Q6UWR7; prot_Q6UWU2; prot_Q6UWU4; prot_Q6UWV6; prot_Q6UWW8; prot_Q6UX04; prot_Q6UX53; prot_Q6UX72; prot_Q6UX98; prot_Q6VVB1; prot_Q6VVX0; prot_Q6XPS3; prot_Q6XQN6; prot_Q6XUX3; prot_Q6Y1H2; prot_Q6Y288; prot_Q6YFQ2; prot_Q6YP21; prot_Q6ZMB0; prot_Q6ZMG9.

Boundary reactions, peroxisome, enters the system: prot_Q6ZMQ8; prot_Q6ZMR3; prot_Q6ZMZ0; prot_Q6ZN16; prot_Q6ZNC8; prot_Q6ZNF0; prot_Q6ZNI0; prot_Q6ZNR0; prot_Q6ZPD8; prot_Q6ZQW0; prot_Q6ZS17; prot_Q6ZS86; prot_Q6ZT12; prot_Q6ZV29; prot_Q6ZVD8; prot_Q6ZVT0; prot_Q6ZWL3; prot_Q6ZWT7; prot_Q709F0; prot_Q70CQ1; prot_Q70CQ2; prot_Q70CQ3; prot_Q70CQ4; prot_Q70EK9; prot_Q70EL2; prot_Q70EL4; prot_Q712K3; prot_Q75N03; prot_Q75T13; prot_Q76G19; prot_Q76I76; prot_Q76KP1; prot_Q76MJ5; prot_Q76N89; prot_Q7KZI7; prot_Q7KZN9; prot_Q7L014; prot_Q7L0Y3; prot_Q7L1S5; prot_Q7L1T6; prot_Q7L266; prot_Q7L2E3; prot_Q7L2J0; prot_Q7L3T8; prot_Q7L5A8; prot_Q7L5N7; prot_Q7L7X3; prot_Q7LFX5; prot_Q7LG56; prot_Q7LGA3; prot_Q7LGC8; prot_Q7RTV2; prot_Q7Z2D5; prot_Q7Z2T5; prot_Q7Z2W4; prot_Q7Z2Z1; prot_Q7Z2Z2; prot_Q7Z3B4; prot_Q7Z3E1; prot_Q7Z3V4; prot_Q7Z419; prot_Q7Z449; prot_Q7Z4G4; prot_Q7Z4J2; prot_Q7Z4L0; prot_Q7Z4N8; prot_Q7Z4T8; prot_Q7Z4W1; prot_Q7Z4Y8; prot_Q7Z5J1; prot_Q7Z5Q5; prot_Q7Z5W3; prot_Q7Z6E9; prot_Q7Z6J0; prot_Q7Z6L0; prot_Q7Z6Z7; prot_Q7Z7E8; prot_Q7Z7M9; prot_Q86SF2; prot_Q86SK9; prot_Q86SQ9; prot_Q86SR1; prot_Q86T03; prot_Q86T82; prot_Q86T96; prot_Q86TM6; prot_Q86TP1; prot_Q86TX2; prot_Q86U10; prot_Q86U44; prot_Q86UD3; prot_Q86UE8; prot_Q86UL3; prot_Q86UV5; prot_Q86UX6; prot_Q86UY6; prot_Q86UY8; prot_Q86V21; prot_Q86V86; prot_Q86V88; prot_Q86VD9; prot_Q86VE3; prot_Q86VF5; prot_Q86VQ6; prot_Q86VU5; prot_Q86VZ5; prot_Q86W10; prot_Q86W50; prot_Q86WK7; prot_Q86WU2; prot_Q86X52; prot_Q86X55; prot_Q86XA0; prot_Q86XE5; prot_Q86XF0; prot_Q86XI6; prot_Q86XK2; prot_Q86XP0; prot_Q86XP1; prot_Q86XP3; prot_Q86XS8; prot_Q86Y07; prot_Q86Y13; prot_Q86Y38; prot_Q86Y39; prot_Q86Y79; prot_Q86Y97; prot_Q86YH6; prot_Q86YJ5; prot_Q86YN1; prot_Q86YT6; prot_Q86YV6; prot_Q86YW0; prot_Q86Z02; prot_Q8IU85; prot_Q8IU89; prot_Q8IUC1; prot_Q8IUC8; prot_Q8IUH4; prot_Q8IUH5; prot_Q8IUQ4; prot_Q8IUZ5; prot_Q8IV08; prot_Q8IV63; prot_Q8IVF5; prot_Q8IVH4; prot_Q8IVH8; prot_Q8IVL1; prot_Q8IVQ6; prot_Q8IVS2.

Boundary reactions, peroxisome, enters the system: prot_Q8IVS8; prot_Q8IVW4; prot_Q8IW41; prot_Q8IWQ3; prot_Q8IWU2; prot_Q8IWU9; prot_Q8IWV7; prot_Q8IWV8; prot_Q8IWW8; prot_Q8IWX5; prot_Q8IX04; prot_Q8IXJ6; prot_Q8IXK2; prot_Q8IXQ6; prot_Q8IXQ9; prot_Q8IXW5; prot_Q8IXY8; prot_Q8IY17; prot_Q8IY26; prot_Q8IY37; prot_Q8IY81; prot_Q8IYK4; prot_Q8IYP9; prot_Q8IYT2; prot_Q8IYT4; prot_Q8IYT8; prot_Q8IYU2; prot_Q8IZ52; prot_Q8IZD2; prot_Q8IZL9; prot_Q8IZM9; prot_Q8IZN3; prot_Q8IZP7; prot_Q8IZV5; prot_Q8N0V5; prot_Q8N0W3; prot_Q8N0X4; prot_Q8N0Y7; prot_Q8N118; prot_Q8N142; prot_Q8N159; prot_Q8N1F7; prot_Q8N1G2; prot_Q8N1Q1; prot_Q8N2A8; prot_Q8N2K0; prot_Q8N2K1; prot_Q8N335; prot_Q8N3A8; prot_Q8N3E9; prot_Q8N3J2; prot_Q8N3J5; prot_Q8N3T1; prot_Q8N3Y7; prot_Q8N428; prot_Q8N4A0; prot_Q8N4C8; prot_Q8N4E7; prot_Q8N4L2; prot_Q8N4Q0; prot_Q8N4T0; prot_Q8N4T8; prot_Q8N568; prot_Q8N5B7; prot_Q8N5D6; prot_Q8N5M1; prot_Q8N5S9; prot_Q8N5Y8; prot_Q8N5Z0; prot_Q8N6D2; prot_Q8N6G5; prot_Q8N6M5; prot_Q8N6R0; prot_Q8N6T7; prot_Q8N752; prot_Q8N7E2; prot_Q8N806; prot_Q8N8A6; prot_Q8N8M0; prot_Q8N8N0; prot_Q8N8Y2; prot_Q8N961; prot_Q8N966; prot_Q8N9I5; prot_Q8N9L9; prot_Q8NA82; prot_Q8NB14; prot_Q8NB16; prot_Q8NB49; prot_Q8NBE8; prot_Q8NBJ5; prot_Q8NBL1; prot_Q8NBM4; prot_Q8NBN7; prot_Q8NBQ5; prot_Q8NBV4; prot_Q8NBX0; prot_Q8NBZ7; prot_Q8NC42; prot_Q8NCC3; prot_Q8NCE2; prot_Q8NCG5; prot_Q8NCG7; prot_Q8NCH0; prot_Q8NCJ5; prot_Q8NCL4; prot_Q8NCM8; prot_Q8NCN5; prot_Q8NCR0; prot_Q8NCW6; prot_Q8ND25; prot_Q8NDV1; prot_Q8NE18; prot_Q8NE62; prot_Q8NEB5; prot_Q8NEB9; prot_Q8NEG5; prot_Q8NEJ0; prot_Q8NER5; prot_Q8NET6; prot_Q8NEV4; prot_Q8NEX9; prot_Q8NEY4; prot_Q8NEZ4; prot_Q8NF37; prot_Q8NFA0; prot_Q8NFF5; prot_Q8NFH3; prot_Q8NFH4; prot_Q8NFH5; prot_Q8NFI3; prot_Q8NFL0; prot_Q8NFM4; prot_Q8NFU5; prot_Q8NFW8; prot_Q8NFZ0; prot_Q8NG08; prot_Q8NG27; prot_Q8NG66; prot_Q8NG68; prot_Q8NHE4; prot_Q8NHG8; prot_Q8NHQ9; prot_Q8NHS2; prot_Q8NHU3; prot_Q8NHY0; prot_Q8NHY2; prot_Q8TAS1; prot_Q8TB92; prot_Q8TBC4.

Boundary reactions, peroxisome, enters the system: prot_Q8TBE9; prot_Q8TBF5; prot_Q8TBG4; prot_Q8TBK2; prot_Q8TBX8; prot_Q8TBZ6; prot_Q8TC12; prot_Q8TC41; prot_Q8TCB7; prot_Q8TCD5; prot_Q8TCD6; prot_Q8TCG2; prot_Q8TCG5; prot_Q8TCJ2; prot_Q8TCQ1; prot_Q8TCS8; prot_Q8TCT0; prot_Q8TCT1; prot_Q8TD08; prot_Q8TD19; prot_Q8TD26; prot_Q8TD30; prot_Q8TDC3; prot_Q8TDD1; prot_Q8TDN7; prot_Q8TDQ7; prot_Q8TDR2; prot_Q8TDX5; prot_Q8TDX6; prot_Q8TDX7; prot_Q8TE04; prot_Q8TE77; prot_Q8TE96; prot_Q8TE99; prot_Q8TEA1; prot_Q8TEB7; prot_Q8TEC5; prot_Q8TED1; prot_Q8TEJ3; prot_Q8TEK3; prot_Q8TEM1; prot_Q8TEQ8; prot_Q8TET4; prot_Q8TEY7; prot_Q8TF08; prot_Q8TF62; prot_Q8WTQ7; prot_Q8WTR2; prot_Q8WTS1; prot_Q8WTS6; prot_Q8WTX9; prot_Q8WTZ4; prot_Q8WU03; prot_Q8WU08; prot_Q8WU17; prot_Q8WUA2; prot_Q8WUD6; prot_Q8WUK0; prot_Q8WUM0; prot_Q8WUS8; prot_Q8WUY8; prot_Q8WVB3; prot_Q8WVD3; prot_Q8WVE0; prot_Q8WVM0; prot_Q8WVN8; prot_Q8WVQ1; prot_Q8WVX9; prot_Q8WVY7; prot_Q8WVZ1; prot_Q8WVZ7; prot_Q8WW27; prot_Q8WWQ2; prot_Q8WWR8; prot_Q8WWY3; prot_Q8WXB1; prot_Q8WXQ8; prot_Q8WXR4; prot_Q8WY41; prot_Q8WY54; prot_Q8WY64; prot_Q8WYB5; prot_Q8WYK0; prot_Q8WYL5; prot_Q8WYR1; prot_Q8WZ04; prot_Q8WZ42; prot_Q8WZA1; prot_Q92185; prot_Q92499; prot_Q92502; prot_Q92506; prot_Q92521; prot_Q92523; prot_Q92535; prot_Q92539; prot_Q92551; prot_Q92562; prot_Q92569; prot_Q92604; prot_Q92620; prot_Q92621; prot_Q92626; prot_Q92630; prot_Q92643; prot_Q92685; prot_Q92729; prot_Q92772; prot_Q92781; prot_Q92793; prot_Q92794; prot_Q92800; prot_Q92813; prot_Q92819; prot_Q92820; prot_Q92830; prot_Q92831; prot_Q92835; prot_Q92839; prot_Q92841; prot_Q92871; prot_Q92918; prot_Q92932; prot_Q92935; prot_Q92947; prot_Q92979; prot_Q92988; prot_Q92993; prot_Q92995; prot_Q93008; prot_Q93009; prot_Q93015; prot_Q93050; prot_Q93063; prot_Q93070; prot_Q93084; prot_Q93088; prot_Q93096; prot_Q93099; prot_Q93100; prot_Q969F9; prot_Q969G6; prot_Q969I3; prot_Q969K7; prot_Q969M7; prot_Q969N2; prot_Q969Q1; prot_Q969S9; prot_Q969T4; prot_Q969T7.

Boundary reactions, peroxisome, enters the system: prot_Q969V5; prot_Q969W1; prot_Q969X2; prot_Q96A05; prot_Q96A11; prot_Q96AB6; prot_Q96AD5; prot_Q96AT9; prot_Q96AX9; prot_Q96AY3; prot_Q96AZ1; prot_Q96B02; prot_Q96BH1; prot_Q96BP3; prot_Q96BR1; prot_Q96BT7; prot_Q96BZ4; prot_Q96C11; prot_Q96C23; prot_Q96C36; prot_Q96C45; prot_Q96CB9; prot_Q96CD2; prot_Q96CM8; prot_Q96DP5; prot_Q96DR4; prot_Q96DU7; prot_Q96EB6; prot_Q96EF0; prot_Q96EK6; prot_Q96EP0; prot_Q96EP1; prot_Q96EQ8; prot_Q96EU7; prot_Q96EY8; prot_Q96F10; prot_Q96F25; prot_Q96F44; prot_Q96FC9; prot_Q96FJ0; prot_Q96FL9; prot_Q96G03; prot_Q96G23; prot_Q96G61; prot_Q96G74; prot_Q96GA7; prot_Q96GD0; prot_Q96GD4; prot_Q96GF1; prot_Q96GM1; prot_Q96GP6; prot_Q96GQ7; prot_Q96GR2; prot_Q96GR4; prot_Q96GW9; prot_Q96GX5; prot_Q96GX9; prot_Q96H96; prot_Q96HA8; prot_Q96HD9; prot_Q96HN2; prot_Q96HS1; prot_Q96HY7; prot_Q96I15; prot_Q96I23; prot_Q96I59; prot_Q96I99; prot_Q96IJ6; prot_Q96IQ7; prot_Q96IV0; prot_Q96IV6; prot_Q96IZ6; prot_Q96J02; prot_Q96J92; prot_Q96JF0; prot_Q96JJ7; prot_Q96K12; prot_Q96K76; prot_Q96KB5; prot_Q96KJ9; prot_Q96KN2; prot_Q96KP4; prot_Q96KQ7; prot_Q96L15; prot_Q96L34; prot_Q96L58; prot_Q96L73; prot_Q96LA8; prot_Q96LB4; prot_Q96LB8; prot_Q96LB9; prot_Q96LR5; prot_Q96LZ3; prot_Q96M32; prot_Q96M60; prot_Q96MA6; prot_Q96MI6; prot_Q96MM7; prot_Q96MV8; prot_Q96N66; prot_Q96N76; prot_Q96NR8; prot_Q96NU7; prot_Q96NX5; prot_Q96P11; prot_Q96P26; prot_Q96PC2; prot_Q96PD5; prot_Q96PD6; prot_Q96PD7; prot_Q96PE3; prot_Q96PE7; prot_Q96PF1; prot_Q96PF2; prot_Q96PM5; prot_Q96PN6; prot_Q96PN8; prot_Q96PU4; prot_Q96PU5; prot_Q96PY6; prot_Q96Q04; prot_Q96Q11; prot_Q96Q15; prot_Q96Q40; prot_Q96QI5; prot_Q96QS6; prot_Q96QT4; prot_Q96RG2; prot_Q96RP7; prot_Q96RP9; prot_Q96RQ3; prot_Q96RQ9; prot_Q96RR4; prot_Q96RS0; prot_Q96RU2; prot_Q96RU7; prot_Q96S38; prot_Q96S44; prot_Q96S52; prot_Q96S53; prot_Q96SB4; prot_Q96SL4; prot_Q96SQ9; prot_Q96ST3; prot_Q96SZ5; prot_Q96T53; prot_Q96T60; prot_Q96T66; prot_Q96T68; prot_Q98234.

Boundary reactions, peroxisome, enters the system: prot_Q99424; prot_Q99426; prot_Q99437; prot_Q99447; prot_Q99487; prot_Q99489; prot_Q99496; prot_Q99502; prot_Q99504; prot_Q99518; prot_Q99519; prot_Q99538; prot_Q99541; prot_Q99558; prot_Q99567; prot_Q99570; prot_Q99611; prot_Q99638; prot_Q99640; prot_Q99643; prot_Q99683; prot_Q99685; prot_Q99707; prot_Q99714; prot_Q99728; prot_Q99735; prot_Q99743; prot_Q99755; prot_Q99759; prot_Q99766; prot_Q99798; prot_Q99807; prot_Q99873; prot_Q99942; prot_Q99943; prot_Q99952; prot_Q99956; prot_Q99986; prot_Q99988; prot_Q99999; prot_Q9BPW9; prot_Q9BPX1; prot_Q9BQ39; prot_Q9BQ50; prot_Q9BQ69; prot_Q9BQB6; prot_Q9BQG0; prot_Q9BQG2; prot_Q9BQI3; prot_Q9BQK8; prot_Q9BQS7; prot_Q9BR01; prot_Q9BRB3; prot_Q9BRC7; prot_Q9BRR6; prot_Q9BRS2; prot_Q9BSD7; prot_Q9BSE5; prot_Q9BSU3; prot_Q9BT22; prot_Q9BT40; prot_Q9BT43; prot_Q9BTE0; prot_Q9BTU6; prot_Q9BTY2; prot_Q9BTZ2; prot_Q9BU02; prot_Q9BUB5; prot_Q9BUI4; prot_Q9BUM1; prot_Q9BUP3; prot_Q9BUQ8; prot_Q9BUT1; prot_Q9BUU2; prot_Q9BV10; prot_Q9BV20; prot_Q9BV23; prot_Q9BV47; prot_Q9BV57; prot_Q9BV68; prot_Q9BV79; prot_Q9BVG9; prot_Q9BVH7; prot_Q9BVJ7; prot_Q9BVK2; prot_Q9BVL2; prot_Q9BVM4; prot_Q9BVS4; prot_Q9BW27; prot_Q9BW60; prot_Q9BW62; prot_Q9BW72; prot_Q9BW91; prot_Q9BW92; prot_Q9BWT3; prot_Q9BWU1; prot_Q9BX26; prot_Q9BX84; prot_Q9BX93; prot_Q9BX95; prot_Q9BXA6; prot_Q9BXA7; prot_Q9BXI3; prot_Q9BXJ9; prot_Q9BXM7; prot_Q9BXR0; prot_Q9BXS1; prot_Q9BXT6; prot_Q9BXU1; prot_Q9BXU7; prot_Q9BY32; prot_Q9BY43; prot_Q9BY49; prot_Q9BY50; prot_Q9BY64; prot_Q9BY76; prot_Q9BY84; prot_Q9BYC2; prot_Q9BYC5; prot_Q9BYF1; prot_Q9BYG0; prot_Q9BYJ1; prot_Q9BYK8; prot_Q9BYP7; prot_Q9BYT3; prot_Q9BYT8; prot_Q9BYV1; prot_Q9BYV7; prot_Q9BYW2; prot_Q9BYX4; prot_Q9BYZ2; prot_Q9BZ23; prot_Q9BZ95; prot_Q9BZJ3; prot_Q9BZK7; prot_Q9BZL6; prot_Q9BZM1; prot_Q9BZM2; prot_Q9BZP6; prot_Q9BZQ4; prot_Q9BZX2; prot_Q9C035; prot_Q9C0A6; prot_Q9C0B5; prot_Q9C0C9; prot_Q9C0D9; prot_Q9C0I1; prot_Q9C0J1; prot_Q9GZR5; prot_Q9GZR7.

Boundary reactions, peroxisome, enters the system: prot_Q9GZS1; prot_Q9GZS9; prot_Q9GZT4; prot_Q9GZU7; prot_Q9GZV5; prot_Q9GZX3; prot_Q9GZX7; prot_Q9GZZ1; prot_Q9H000; prot_Q9H008; prot_Q9H093; prot_Q9H0A0; prot_Q9H0C8; prot_Q9H0E3; prot_Q9H0E7; prot_Q9H0I9; prot_Q9H0J9; prot_Q9H0K1; prot_Q9H0M0; prot_Q9H0N5; prot_Q9H0P0; prot_Q9H0S4; prot_Q9H1B5; prot_Q9H1C3; prot_Q9H1D9; prot_Q9H1M0; prot_Q9H1R2; prot_Q9H1R3; prot_Q9H227; prot_Q9H237; prot_Q9H2A2; prot_Q9H2A9; prot_Q9H2F3; prot_Q9H2G2; prot_Q9H2H8; prot_Q9H2K2; prot_Q9H2K8; prot_Q9H2M3; prot_Q9H2P9; prot_Q9H2U1; prot_Q9H2U2; prot_Q9H2X6; prot_Q9H3H1; prot_Q9H3H5; prot_Q9H3Q3; prot_Q9H3R1; prot_Q9H3S4; prot_Q9H3S5; prot_Q9H3S7; prot_Q9H3Y6; prot_Q9H422; prot_Q9H477; prot_Q9H479; prot_Q9H490; prot_Q9H4A3; prot_Q9H4A4; prot_Q9H4A9; prot_Q9H4B4; prot_Q9H4B8; prot_Q9H4F1; prot_Q9H4L7; prot_Q9H4P4; prot_Q9H4Y5; prot_Q9H596; prot_Q9H5I1; prot_Q9H5J4; prot_Q9H5Q4; prot_Q9H5Z1; prot_Q9H611; prot_Q9H649; prot_Q9H6E5; prot_Q9H6R3; prot_Q9H6R6; prot_Q9H6U8; prot_Q9H6Y7; prot_Q9H773; prot_Q9H792; prot_Q9H7B4; prot_Q9H7H0; prot_Q9H7X0; prot_Q9H7Z6; prot_Q9H7Z7; prot_Q9H825; prot_Q9H832; prot_Q9H845; prot_Q9H867; prot_Q9H8H2; prot_Q9H8H3; prot_Q9H8J5; prot_Q9H8P0; prot_Q9H8X2; prot_Q9H8X9; prot_Q9H903; prot_Q9H974; prot_Q9H992; prot_Q9H999; prot_Q9H9B1; prot_Q9H9J4; prot_Q9H9P8; prot_Q9H9T3; prot_Q9H9Y6; prot_Q9HA47; prot_Q9HA64; prot_Q9HA77; prot_Q9HA82; prot_Q9HAB8; prot_Q9HAN9; prot_Q9HAT2; prot_Q9HAU4; prot_Q9HAW7; prot_Q9HAW8; prot_Q9HAW9; prot_Q9HAY6; prot_Q9HAZ1; prot_Q9HB03; prot_Q9HB55; prot_Q9HBF5; prot_Q9HBG4; prot_Q9HBH5; prot_Q9HBH9; prot_Q9HBI6; prot_Q9HBJ7; prot_Q9HBK9; prot_Q9HBU6; prot_Q9HBY8; prot_Q9HC36; prot_Q9HC38; prot_Q9HC98; prot_Q9HCC0; prot_Q9HCC8; prot_Q9HCE5; prot_Q9HCE7; prot_Q9HCG7; prot_Q9HCK8; prot_Q9HCL2; prot_Q9HCP0; prot_Q9HCQ5; prot_Q9HCR9; prot_Q9HCS2; prot_Q9HD43; prot_Q9NNW7; prot_Q9NP56; prot_Q9NP59; prot_Q9NP73; prot_Q9NP77; prot_Q9NP80; prot_Q9NP81; prot_Q9NP87; prot_Q9NPB1; prot_Q9NPB8.

Boundary reactions, peroxisome, enters the system: prot_Q9NPC3; prot_Q9NPC4; prot_Q9NPD8; prot_Q9NPF2; prot_Q9NPG8; prot_Q9NPH0; prot_Q9NPH2; prot_Q9NPI5; prot_Q9NPZ5; prot_Q9NQ66; prot_Q9NQ88; prot_Q9NQC7; prot_Q9NQI0; prot_Q9NQR1; prot_Q9NQR4; prot_Q9NQR9; prot_Q9NQU5; prot_Q9NQX3; prot_Q9NQZ5; prot_Q9NR09; prot_Q9NR19; prot_Q9NR20; prot_Q9NR21; prot_Q9NR22; prot_Q9NR33; prot_Q9NR34; prot_Q9NR45; prot_Q9NR48; prot_Q9NR63; prot_Q9NR71; prot_Q9NRA0; prot_Q9NRB3; prot_Q9NRC8; prot_Q9NRD8; prot_Q9NRD9; prot_Q9NRF8; prot_Q9NRF9; prot_Q9NRG4; prot_Q9NRH2; prot_Q9NRJ5; prot_Q9NRM7; prot_Q9NRN7; prot_Q9NRN9; prot_Q9NRP7; prot_Q9NRW4; prot_Q9NRX3; prot_Q9NRX4; prot_Q9NRZ5; prot_Q9NRZ7; prot_Q9NS00; prot_Q9NS56; prot_Q9NS84; prot_Q9NS91; prot_Q9NSC7; prot_Q9NSD9; prot_Q9NSE4; prot_Q9NST1; prot_Q9NSU2; prot_Q9NSY1; prot_Q9NSY2; prot_Q9NTG7; prot_Q9NTI2; prot_Q9NTJ4; prot_Q9NTJ5; prot_Q9NTX7; prot_Q9NUB1; prot_Q9NUD9; prot_Q9NUE0; prot_Q9NUI1; prot_Q9NUN7; prot_Q9NUP7; prot_Q9NUQ2; prot_Q9NUV7; prot_Q9NV23; prot_Q9NV58; prot_Q9NVE5; prot_Q9NVE7; prot_Q9NVF9; prot_Q9NVH6; prot_Q9NVM4; prot_Q9NVP1; prot_Q9NVS9; prot_Q9NVU0; prot_Q9NVV4; prot_Q9NW08; prot_Q9NW38; prot_Q9NWF9; prot_Q9NWM0; prot_Q9NWM8; prot_Q9NWT6; prot_Q9NWU1; prot_Q9NWW6; prot_Q9NWW9; prot_Q9NWZ3; prot_Q9NWZ5; prot_Q9NX14; prot_Q9NX47; prot_Q9NX62; prot_Q9NXA8; prot_Q9NXE4; prot_Q9NXF8; prot_Q9NXH9; prot_Q9NXL9; prot_Q9NXR7; prot_Q9NXZ2; prot_Q9NY28; prot_Q9NY57; prot_Q9NY59; prot_Q9NY84; prot_Q9NY93; prot_Q9NY97; prot_Q9NYA1; prot_Q9NYG2; prot_Q9NYL2; prot_Q9NYL4; prot_Q9NYL5; prot_Q9NYP7; prot_Q9NYQ3; prot_Q9NYR8; prot_Q9NYU1; prot_Q9NYU2; prot_Q9NYV4; prot_Q9NYW8; prot_Q9NYY3; prot_Q9NZ01; prot_Q9NZ20; prot_Q9NZ71; prot_Q9NZB8; prot_Q9NZC3; prot_Q9NZC7; prot_Q9NZC9; prot_Q9NZI5; prot_Q9NZJ5; prot_Q9NZJ6; prot_Q9NZJ9; prot_Q9NZK5; prot_Q9NZK7; prot_Q9NZL6; prot_Q9NZL9; prot_Q9P035; prot_Q9P0J0; prot_Q9P0J1; prot_Q9P0J6; prot_Q9P0L0; prot_Q9P0L2; prot_Q9P0N8; prot_Q9P0Z9; prot_Q9P109; prot_Q9P1U0; prot_Q9P1W9.

Boundary reactions, peroxisome, enters the system: prot_Q9P1Z3; prot_Q9P212; prot_Q9P241; prot_Q9P272; prot_Q9P275; prot_Q9P286; prot_Q9P289; prot_Q9P2D1; prot_Q9P2E5; prot_Q9P2E8; prot_Q9P2H5; prot_Q9P2J5; prot_Q9P2J9; prot_Q9P2K8; prot_Q9P2N6; prot_Q9P2P5; prot_Q9P2P6; prot_Q9P2R7; prot_Q9P2T1; prot_Q9P2W7; prot_Q9P2X0; prot_Q9UBC3; prot_Q9UBD9; prot_Q9UBE0; prot_Q9UBE8; prot_Q9UBF8; prot_Q9UBI9; prot_Q9UBK5; prot_Q9UBK8; prot_Q9UBL6; prot_Q9UBM1; prot_Q9UBM7; prot_Q9UBM8; prot_Q9UBP0; prot_Q9UBP6; prot_Q9UBQ0; prot_Q9UBQ6; prot_Q9UBQ7; prot_Q9UBR1; prot_Q9UBR2; prot_Q9UBS0; prot_Q9UBS8; prot_Q9UBT2; prot_Q9UBT6; prot_Q9UBV7; prot_Q9UBX1; prot_Q9UBX8; prot_Q9UD71; prot_Q9UDR5; prot_Q9UDW1; prot_Q9UEE5; prot_Q9UEF7; prot_Q9UET6; prot_Q9UEW8; prot_Q9UF12; prot_Q9UF33; prot_Q9UG56; prot_Q9UGB7; prot_Q9UGJ0; prot_Q9UGM6; prot_Q9UGN5; prot_Q9UGP5; prot_Q9UHC7; prot_Q9UHD2; prot_Q9UHE5; prot_Q9UHF3; prot_Q9UHG3; prot_Q9UHH9; prot_Q9UHI6; prot_Q9UHJ6; prot_Q9UHK6; prot_Q9UHN1; prot_Q9UHP3; prot_Q9UHQ9; prot_Q9UHV8; prot_Q9UHY7; prot_Q9UI09; prot_Q9UI12; prot_Q9UI17; prot_Q9UI32; prot_Q9UI42; prot_Q9UI43; prot_Q9UIC8; prot_Q9UII6; prot_Q9UIJ5; prot_Q9UIK4; prot_Q9UIY3; prot_Q9UJ14; prot_Q9UJ37; prot_Q9UJ68; prot_Q9UJ70; prot_Q9UJ83; prot_Q9UJA2; prot_Q9UJA3; prot_Q9UJM8; prot_Q9UJV9; prot_Q9UJW3; prot_Q9UK23; prot_Q9UK32; prot_Q9UKE5; prot_Q9UKG9; prot_Q9UKI8; prot_Q9UKK3; prot_Q9UKK9; prot_Q9UKM7; prot_Q9UKN8; prot_Q9UKU0; prot_Q9UKU6; prot_Q9UKU7; prot_Q9UKV5; prot_Q9UKX7; prot_Q9UKY4; prot_Q9UL01; prot_Q9UL12; prot_Q9UL54; prot_Q9ULC5; prot_Q9ULC6; prot_Q9ULC8; prot_Q9ULD0; prot_Q9ULG1; prot_Q9ULL4; prot_Q9ULT8; prot_Q9ULV0; prot_Q9ULV8; prot_Q9ULW8; prot_Q9ULX7; prot_Q9UM07; prot_Q9UM21; prot_Q9UM73; prot_Q9UMR5; prot_Q9UMS4; prot_Q9UMW8; prot_Q9UMZ3; prot_Q9UN42; prot_Q9UNA3; prot_Q9UNA4; prot_Q9UNE7; prot_Q9UNH5; prot_Q9UNI6; prot_Q9UNK4; prot_Q9UNP4; prot_Q9UNP9; prot_Q9UNU6; prot_Q9UNW1; prot_Q9UP65; prot_Q9UPE1; prot_Q9UPN9; prot_Q9UPQ8; prot_Q9UPQ9; prot_Q9UPR0.

Boundary reactions, peroxisome, enters the system: prot_Q9UPS6; prot_Q9UPT9; prot_Q9UPU5; prot_Q9UPZ9; prot_Q9UQ07; prot_Q9UQ10; prot_Q9UQ16; prot_Q9UQ49; prot_Q9UQ53; prot_Q9UQ88; prot_Q9UQB9; prot_Q9UQK1; prot_Q9UQM7; prot_Q9Y216; prot_Q9Y217; prot_Q9Y223; prot_Q9Y227; prot_Q9Y230; prot_Q9Y231; prot_Q9Y233; prot_Q9Y234; prot_Q9Y237; prot_Q9Y243; prot_Q9Y251; prot_Q9Y253; prot_Q9Y259; prot_Q9Y274; prot_Q9Y278; prot_Q9Y285; prot_Q9Y2A9; prot_Q9Y2B2; prot_Q9Y2C2; prot_Q9Y2C3; prot_Q9Y2E5; prot_Q9Y2G3; prot_Q9Y2H1; prot_Q9Y2H2; prot_Q9Y2H9; prot_Q9Y2I7; prot_Q9Y2J8; prot_Q9Y2K2; prot_Q9Y2K6; prot_Q9Y2P4; prot_Q9Y2P5; prot_Q9Y2P8; prot_Q9Y2Q0; prot_Q9Y2Q3; prot_Q9Y2R2; prot_Q9Y2S0; prot_Q9Y2S7; prot_Q9Y2T3; prot_Q9Y2T4; prot_Q9Y2U5; prot_Q9Y2X8; prot_Q9Y2Y1; prot_Q9Y2Z4; prot_Q9Y2Z9; prot_Q9Y303; prot_Q9Y305; prot_Q9Y315; prot_Q9Y365; prot_Q9Y371; prot_Q9Y385; prot_Q9Y397; prot_Q9Y3C6; prot_Q9Y3D8; prot_Q9Y3E5; prot_Q9Y3L3; prot_Q9Y3M8; prot_Q9Y3R4; prot_Q9Y3S1; prot_Q9Y463; prot_Q9Y487; prot_Q9Y4B4; prot_Q9Y4C5; prot_Q9Y4D2; prot_Q9Y4E8; prot_Q9Y4K0; prot_Q9Y4K4; prot_Q9Y4X1; prot_Q9Y530; prot_Q9Y535; prot_Q9Y572; prot_Q9Y5B0; prot_Q9Y5B8; prot_Q9Y5K3; prot_Q9Y5K8; prot_Q9Y5L3; prot_Q9Y5L5; prot_Q9Y5N5; prot_Q9Y5P4; prot_Q9Y5P6; prot_Q9Y5P8; prot_Q9Y5Q0; prot_Q9Y5R4; prot_Q9Y5S2; prot_Q9Y5T5; prot_Q9Y5X9; prot_Q9Y5Z6; prot_Q9Y5Z9; prot_Q9Y600; prot_Q9Y606; prot_Q9Y616; prot_Q9Y617; prot_Q9Y618; prot_Q9Y661; prot_Q9Y662; prot_Q9Y663; prot_Q9Y672; prot_Q9Y673; prot_Q9Y680; prot_Q9Y6A1; prot_Q9Y6A2; prot_Q9Y6A9; prot_Q9Y6E0; prot_Q9Y6F1; prot_Q9Y6F7; prot_Q9Y6F8; prot_Q9Y6I4; prot_Q9Y6J8; prot_Q9Y6K0; prot_Q9Y6K1; prot_Q9Y6K8; prot_Q9Y6M4; prot_Q9Y6M9; prot_Q9Y6Q9; prot_Q9Y6R4; prot_Q9Y6T7; prot_Q9Y6V7; prot_Q9Y6W6.